Cardiolipin Biosynthesis CL(i-15:0/i-16:0/21:0/23:0) (PW545505)

Organism: Mus musculus
Category: Metabolic
Propagated by homology from PW465586

Summary:
Cardiolipin (CL) is an important component of the inner mitochondrial membrane where it constitutes about 20% of the total lipid composition. It is essential for the optimal function of numerous enzymes that are involved in mitochondrial energy metabolism (Wikipedia). Cardiolipin biosynthesis occurs mainly in the mitochondria, but there also exists an alternative synthesis route for CDP-diacylglycerol that takes place in the endoplasmic reticulum. This second route may supplement this pathway. All membrane-localized enzymes are coloured dark green in the image. First, dihydroxyacetone phosphate (or glycerone phosphate) from glycolysis is used by the cytosolic enzyme glycerol-3-phosphate dehydrogenase [NAD(+)] to synthesize sn-glycerol 3-phosphate. Second, the mitochondrial outer membrane enzyme glycerol-3-phosphate acyltransferase esterifies an acyl-group to the sn-1 position of sn-glycerol 3-phosphate to form 1-acyl-sn-glycerol 3-phosphate (lysophosphatidic acid or LPA). Third, the enzyme 1-acyl-sn-glycerol-3-phosphate acyltransferase converts LPA into phosphatidic acid (PA or 1,2-diacyl-sn-glycerol 3-phosphate) by esterifying an acyl-group to the sn-2 position of the glycerol backbone. PA is then transferred to the inner mitochondrial membrane to continue cardiolipin synthesis. Fourth, magnesium-dependent phosphatidate cytidylyltransferase catalyzes the conversion of PA into CDP-diacylglycerol. Fifth, CDP-diacylglycerol--glycerol-3-phosphate 3-phosphatidyltransferase synthesizes phosphatidylglycerophosphate (PGP). Sixth, phosphatidylglycerophosphatase and protein-tyrosine phosphatase dephosphorylates PGP to form phosphatidylglycerol (PG). Last, cardiolipin synthase catalyzes the synthesis of cardiolipin by transferring a phosphatidyl group from a second CDP-diacylglycerol to PG. It requires a divalent metal cation cofactor.

Proteins:
Glycerol-3-phosphate dehydrogenase [NAD(+)], cytoplasmic (Gpd1, P13707); Glycerol-3-phosphate dehydrogenase [NAD(+)], cytoplasmic (Gpd1, Q5DTS5); 1-Acyl-sn-glycerol-3-phosphate acyltransferase epsilon (Agpat5, Q9D1E8); 1-acyl-sn-glycerol-3-phosphate acyltransferase epsilon (Agpat5, Q8CGN6); Phosphatidate cytidylyltransferase 2 (Cds2, Q99L43); Phosphatidate cytidylyltransferase 2 (Cds2, Q6NSU1); CDP-diacylglycerol--glycerol-3-phosphate 3-phosphatidyltransferase, mitochondrial (Pgs1, Q8BHF7); CDP-diacylglycerol--glycerol-3-phosphate 3-phosphatidyltransferase, mitochondrial (Pgs1, Q8R4R7); Phosphatidylglycerophosphatase and protein-tyrosine phosphatase 1 (Ptpmt1, Q66GT5); Phosphatidylglycerophosphatase and protein-tyrosine phosphatase 1 (Ptpmt1, Q9D622); Glycerol-3-phosphate acyltransferase; Cardiolipin synthase

Genes in the diagram:
Gpam, Crls1

Metabolites:
CDP-DG(i-15:0/i-16:0); Coenzyme A; Cytidine monophosphate; Cytidine triphosphate; Dihydroxyacetone phosphate; Glycerol 3-phosphate; Hydrogen Ion; Isohexadecanoyl-CoA; Isopentadecanoyl-CoA; LysoPA(i-15:0/0:0); NAD; NADH; PG(16:0/16:0); Phosphate; Pyrophosphate; Water

Reactions among these elements:
1. Dihydroxyacetone phosphate + NADH => Glycerol 3-phosphate + NAD; catalyst: Glycerol-3-phosphate dehydrogenase [NAD(+)], cytoplasmic (Gpd1)
2. Isopentadecanoyl-CoA + Glycerol 3-phosphate => Coenzyme A + LysoPA(i-15:0/0:0); catalyst: Glycerol-3-phosphate acyltransferase